One subsystem of Bacillus_thermoamylovorans (opencobra/cobratoolbox), a genome-scale metabolic model of Caldibacillus thermoamylovorans: 18 reactions and 29 genes.

reaction | equation | compartment | EC | gene rule | PMID
aspartate kinase, irreversible | ATP + L-aspartate(1-) -> ADP + 4-Phospho-L-aspartate | cytosol | - | (g.239847.CDS.1238 or g.239847.CDS.1043) or g.239847.CDS.40 | -
aspartate-semialdehyde dehydrogenase | NADP+ + phosphate + L-Aspartate 4-semialdehyde <-> H+ + NADPH + 4-Phospho-L-aspartate | cytosol | 1.2.1.11 | g.239847.CDS.1474 or g.239847.CDS.1474 | -
choline dehydrogenase | NAD+ + Choline -> H+ + NADH + betaine aldehyde | cytosol | 1.1.1, 1.1.1.1 | g.239847.CDS.2917 or g.239847.CDS.1744 or g.239847.CDS.2602 or g.239847.CDS.1734 or g.239847.CDS.1223 or g.239847.CDS.3491 or g.239847.CDS.2282 | -
L-Serine hydro-lyase (adding homocysteine) | Hydrogen sulfide + L-serine -> H2O + L-cysteine | cytosol | - | g.239847.CDS.2050 | -
glycine hydroxymethyltransferase, reversible | 5,6,7,8-Tetrahydrofolate + L-serine <-> H2O + Glycine + 5,10-Methylenetetrahydrofolate | cytosol | 2.1.2.1 | g.239847.CDS.3559 | -
glycine-cleavage complex | H+ + Glycine + Lipoylprotein -> CO2 + S-Aminomethyldihydrolipoylprotein | cytosol | 1.4.4.2 | g.239847.CDS.2848 or g.239847.CDS.2222 | -
glycine cleavage complex | 5,6,7,8-Tetrahydrofolate + S-Aminomethyldihydrolipoylprotein -> Ammonium + Dihydrolipolprotein + 5,10-Methylenetetrahydrofolate | cytosol | 2.1.2.10 | (g.239847.CDS.2046 and g.239847.CDS.2269) or g.239847.CDS.807 | -
glycine-cleavage complex | NAD+ + Dihydrolipolprotein -> H+ + NADH + Lipoylprotein | cytosol | 1.8.1.4 | (g.239847.CDS.2269 and unknown gene) or (g.239847.CDS.2269 and g.239847.CDS.2222 and g.239847.CDS.2848) | -
glycerate dehydrogenase | H+ + NADH + 3-hydroxypyruvate <-> NAD+ + D-glycerate | cytosol | - | g.239847.CDS.2393 or g.239847.CDS.2393 or g.239847.CDS.2393 | -
Glycerate dehydrogenase (NADP) | H+ + NADPH + 3-hydroxypyruvate <-> NADP+ + D-glycerate | cytosol | - | g.239847.CDS.2393 or g.239847.CDS.2393 | -
homoserine dehydrogenase (NADH) | NAD+ + L-homoserine <-> H+ + NADH + L-Aspartate 4-semialdehyde | cytosol | - | (g.239847.CDS.3096 or g.239847.CDS.1673) or (g.239847.CDS.3096 or g.239847.CDS.1673) | -
homoserine dehydrogenase (NADPH) | NADP+ + L-homoserine <-> H+ + NADPH + L-Aspartate 4-semialdehyde | cytosol | 1.1.1.3 | (g.239847.CDS.3096 or g.239847.CDS.1673) or (g.239847.CDS.3096 or g.239847.CDS.1673) | -
homoserine kinase | ATP + L-homoserine -> H+ + ADP + O-phosphonato-L-homoserine(2-) | cytosol | 2.7.1.39 | g.239847.CDS.3653 | -
threonine synthase | H2O + O-phosphonato-L-homoserine(2-) -> phosphate + L-threonine | cytosol | 4.2.3.1 | g.239847.CDS.3402 | -
L-threonine deaminase | L-threonine -> Ammonium + 2-Oxobutanoate | cytosol | 4.3.1.19 | g.239847.CDS.2564 | -
3-Phospho-D-glycerateNAD+ 2-oxidoreductase | NAD+ + 3-Phospho-D-glycerate <-> H+ + NADH + 3-phosphonatooxypyruvate(3-) | cytosol | - | g.239847.CDS.2557 or g.239847.CDS.1318 or g.239847.CDS.2502 | -
phosphoserine transaminase | L-glutamate(1-) + 3-phosphonatooxypyruvate(3-) -> 2-Oxoglutarate + O-Phospho-L-serine | cytosol | 2.6.1.52 | g.239847.CDS.2613 | -
sarcosine oxidase | H2O + O2 + Sarcosine -> formaldehyde + Glycine + Hydrogen peroxide | cytosol | 1.5.3.1 | g.239847.CDS.2290 and unknown gene | -

Subsystem: Glycine, serine, alanine and threonine metabolism